One subsystem of Path2Models BMID000000140924, a genome-scale metabolic model of Thermoanaerobacter italicus (strain DSM 9252 / Ab9): 20 reactions and 14 genes.
The model assigns no subsystems; reactions are grouped by the KEGG pathway of their KEGG reaction, so a group may be only a fragment of its pathway. Arrows are two-way because the pipeline did not curate directions.

reaction | equation | compartment | EC | gene rule | PMID
L-aspartate:oxygen oxidoreductase | H(+) + hydrogen peroxide + Iminoaspartate <=> dioxygen + L-aspartate(1-) | intracellular | 1.4.3.16 | - | -
glycerone phosphate:iminosuccinate alkyltransferase (cyclizing) | Iminoaspartate + glycerone phosphate <=> 2 H2O + quinolinate(2-) + phosphate | intracellular | 2.5.1.72 | - | -
Nicotinate-nucleotide:pyrophosphate phosphoribosyltransferase (carboxylating) | 2 H(+) + 5-phosphoribosyl diphosphate + quinolinate(2-) <=> diphosphate(3-) + CO(2) + nicotinate beta-D-ribonucleotide | intracellular | 2.4.2.19 | MetaCyc_GHTM_844_MONOMER | -
Nicotinate D-ribonucleotide phosphohydrolase | nicotinate beta-D-ribonucleotide + H2O <=> beta-D-ribosylnicotinate + phosphate | intracellular | 3.1.3.5 | Thit_1136 | -
Nicotinate D-ribonucleoside:orthophosphate ribosyltransferase | H(+) + nicotinate + alpha-D-ribose 1-phosphate(2-) <=> beta-D-ribosylnicotinate + phosphate | intracellular | 2.4.2.1 | Thit_1542 | -
ATP:nicotinamide-nucleotide adenylyltransferase | H(+) + nicotinate beta-D-ribonucleotide + ATP <=> diphosphate(3-) + deamido-NAD(2-) | intracellular | 2.7.7.1, 2.7.7.18 | Thit_0856 or MetaCyc_GHTM_887_MONOMER | -
Deamido-NAD+:L-glutamine amido-ligase (AMP-forming) | H2O + ATP + deamido-NAD(2-) + L-glutamine zwitterion <=> H(+) + diphosphate(3-) + AMP + NAD(+) + L-glutamate | intracellular | 6.3.1.5, 6.3.5.1 | Thit_0631 or MetaCyc_GHTM_660_MONOMER | -
ATP:nicotinamide-nucleotide adenylyltransferase | H(+) + ATP + beta-nicotinamide D-ribonucleotide <=> diphosphate(3-) + NAD(+) | intracellular | 2.7.7.1, 2.7.7.18 | Thit_0856 | -
ATP:NAD+ 2'-phosphotransferase | H(+) + NADP(+) + ADP <=> ATP + NAD(+) | intracellular | 2.7.1.23 | Thit_1094 or MetaCyc_GHTM_1131_MONOMER | -
deamido-NAD+:ammonia ligase (AMP-forming) | H(+) + diphosphate(3-) + AMP + NAD(+) <=> NH4(+) + ATP + deamido-NAD(2-) | intracellular | 6.3.1.5, 6.3.5.1 | Thit_0631 or MetaCyc_GHTM_660_MONOMER | -
Nicotinamide amidohydrolase | H2O + nicotinamide <=> NH4(+) + nicotinate | intracellular | 3.5.1.19 | MetaCyc_GHTM_611_MONOMER | -
Nicotinate D-ribonucleotide:diphosphate phosphoribosyltransferase | H(+) + nicotinate + 5-phosphoribosyl diphosphate <=> diphosphate(3-) + nicotinate beta-D-ribonucleotide | intracellular | 2.4.2.11 | Thit_0814 | -
Nicotinamide-D-ribonucleotide amidohydrolase | H2O + beta-nicotinamide D-ribonucleotide <=> NH4(+) + nicotinate beta-D-ribonucleotide | intracellular | 3.5.1.42 | MetaCyc_GHTM_1206_MONOMER | -
NADPH:NAD+ oxidoreductase | NADPH + NAD(+) <=> NADH(2-) + NADP(+) | intracellular | 1.6.1.1, 1.6.1.2 | Thit_1094 | -
NADP+ 2'-phosphohydrolase | H2O + NADP(+) <=> NAD(+) + phosphate | intracellular | 3.1.3.- | - | -
NAD nucleosidase, mitochondrial | H2O + NAD(+) <=> H(+) + nicotinamide + ADP-D-ribose | intracellular | 3.2.2.5, 3.2.2.6, 3.5.1.- | - | -
N-Ribosylnicotinamide:orthophosphate ribosyltransferase | H(+) + nicotinamide + alpha-D-ribose 1-phosphate(2-) <=> beta-nicotinamide D-riboside + phosphate | intracellular | 2.4.2.1 | Thit_1542 | -
Nicotinamide ribonucleotide phosphohydrolase | H2O + beta-nicotinamide D-ribonucleotide <=> beta-nicotinamide D-riboside + phosphate | intracellular | 3.1.3.5 | Thit_1136 or MetaCyc_GHTM_1173_MONOMER | -
Nicotinamide D-ribonucleotide phosphoribohydrolase | H2O + beta-nicotinamide D-ribonucleotide <=> H(+) + nicotinamide + D-ribose 5-phosphate | intracellular | 3.2.2.14 | - | -
NAD+ phosphohydrolase | H2O + NAD(+) <=> 2 H(+) + AMP + beta-nicotinamide D-ribonucleotide | intracellular | 3.6.1.22, 3.6.1.9, 6.5.1.2 | MetaCyc_GHTM_320_MONOMER | -

Genes: Thit_1136, Thit_1542, Thit_0856, MetaCyc_GHTM_887_MONOMER, Thit_0631, MetaCyc_GHTM_660_MONOMER, Thit_0814, MetaCyc_GHTM_1173_MONOMER, Thit_1094, MetaCyc_GHTM_1131_MONOMER, MetaCyc_GHTM_611_MONOMER, MetaCyc_GHTM_320_MONOMER, MetaCyc_GHTM_1206_MONOMER, MetaCyc_GHTM_844_MONOMER

Subsystem: Nicotinate and nicotinamide metabolism